Nucleotide excision repair - Wolbachia endosymbiont of Ostrinia scapulalis
KEGG pathway wek03420
Organism: Wolbachia endosymbiont of Ostrinia scapulalis (Prokaryotes > Bacteria > Alphaproteobacteria > Wolbachia)
Projected from a reference pathway through KEGG orthologs, so not all of it need apply to this organism.
Class: Genetic Information Processing > Replication and repair

Genes
uvrA (M1L26_000447): excinuclease ABC subunit UvrA [K03701]
uvrB (M1L26_001077): excinuclease ABC subunit UvrB [K03702]
uvrC (M1L26_000283): excinuclease ABC subunit UvrC [K03703]
M1L26_000845: UvrD-helicase domain-containing protein [K03657; EC 5.6.2.4]
ligA (M1L26_000753): NAD-dependent DNA ligase LigA [K01972; EC 6.5.1.2]
